Cardiolipin Biosynthesis CL(10:0/12:0/i-18:0/a-25:0) (SMP0176911, PW178603)

Organism: Homo sapiens
Category: Metabolic

Summary
Cardiolipin (CL) is an important component of the inner mitochondrial membrane where it constitutes about 20% of the total lipid composition. It is essential for the optimal function of numerous enzymes that are involved in mitochondrial energy metabolism (Wikipedia). Cardiolipin biosynthesis occurs mainly in the mitochondria, but there also exists an alternative synthesis route for CDP-diacylglycerol that takes place in the endoplasmic reticulum. This second route may supplement this pathway. All membrane-localized enzymes are coloured dark green in the image. First, dihydroxyacetone phosphate (or glycerone phosphate) from glycolysis is used by the cytosolic enzyme glycerol-3-phosphate dehydrogenase [NAD(+)] to synthesize sn-glycerol 3-phosphate. Second, the mitochondrial outer membrane enzyme glycerol-3-phosphate acyltransferase esterifies an acyl-group to the sn-1 position of sn-glycerol 3-phosphate to form 1-acyl-sn-glycerol 3-phosphate (lysophosphatidic acid or LPA). Third, the enzyme 1-acyl-sn-glycerol-3-phosphate acyltransferase converts LPA into phosphatidic acid (PA or 1,2-diacyl-sn-glycerol 3-phosphate) by esterifying an acyl-group to the sn-2 position of the glycerol backbone. PA is then transferred to the inner mitochondrial membrane to continue cardiolipin synthesis. Fourth, magnesium-dependent phosphatidate cytidylyltransferase catalyzes the conversion of PA into CDP-diacylglycerol. Fifth, CDP-diacylglycerol--glycerol-3-phosphate 3-phosphatidyltransferase synthesizes phosphatidylglycerophosphate (PGP). Sixth, phosphatidylglycerophosphatase and protein-tyrosine phosphatase dephosphorylates PGP to form phosphatidylglycerol (PG). Last, cardiolipin synthase catalyzes the synthesis of cardiolipin by transferring a phosphatidyl group from a second CDP-diacylglycerol to PG. It requires a divalent metal cation cofactor.

Reactions among these elements
1. Dihydroxyacetone phosphate + NADH => Glycerol 3-phosphate + NAD; enzyme: Glycerol-3-phosphate dehydrogenase [NAD(+)], cytoplasmic (GPD1)
2. Decanoyl-CoA + Glycerol 3-phosphate => Coenzyme A + LysoPA(10:0/0:0); enzyme: Glycerol-3-phosphate acyltransferase (GPAM), glycerol-3-phosphate acyltransferase
3. LysoPA(10:0/0:0) + Lauroyl-CoA => Coenzyme A + PA(10:0/12:0); enzyme: 1-Acyl-sn-glycerol-3-phosphate acyltransferase epsilon

Proteins
Glycerol-3-phosphate dehydrogenase [NAD(+)], cytoplasmic (GPD1, P21695); 1-Acyl-sn-glycerol-3-phosphate acyltransferase epsilon (AGPAT5, Q9NUQ2); Phosphatidate cytidylyltransferase 2 (CDS2, O95674); CDP-diacylglycerol--glycerol-3-phosphate 3-phosphatidyltransferase, mitochondrial (PGS1, Q32NB8); Phosphatidylglycerophosphatase and protein-tyrosine phosphatase 1 (PTPMT1, Q8WUK0); Cardiolipin synthase (CRLS1, Q9UJA2); Glycerol-3-phosphate acyltransferase

Genes in the diagram
GPAM

Metabolites
CDP-DG(10:0/12:0); CDP-DG(i-18:0/a-25:0); Coenzyme A; Cytidine monophosphate; Cytidine triphosphate; Decanoyl-CoA; Dihydroxyacetone phosphate; Glycerol 3-phosphate; Hydrogen Ion; Lauroyl-CoA; LysoPA(10:0/0:0); NAD; NADH; PA(10:0/12:0); PG(16:0/16:0); PGP(10:0/12:0); Phosphate; Pyrophosphate; Water

References
PMID 16678169, PMID 21173190, PMID 22409430, PMID 16460752, PMID 24549054, PMID 7772607, PMID 14702039, PMID 17974005